Cardiolipin Biosynthesis CL(18:1(11Z)/18:3(6Z,9Z,12Z)/20:3(8Z,11Z,14Z)/20:3(8Z,11Z,14Z)) (SMP0085158, PW086176)

Organism: Caenorhabditis elegans
Category: Metabolic

Description
Cardiolipin (CL) is an important component of the inner mitochondrial membrane where it constitutes about 20% of the total lipid composition. It is essential for the optimal function of numerous enzymes that are involved in mitochondrial energy metabolism (Wikipedia). Cardiolipin biosynthesis occurs mainly in the mitochondria, but there also exists an alternative synthesis route for CDP-diacylglycerol that takes place in the endoplasmic reticulum. This second route may supplement this pathway. All membrane-localized enzymes are coloured dark green in the image. First, dihydroxyacetone phosphate (or glycerone phosphate) from glycolysis is used by the cytosolic enzyme glycerol-3-phosphate dehydrogenase [NAD(+)] to synthesize sn-glycerol 3-phosphate. Second, the mitochondrial outer membrane enzyme glycerol-3-phosphate acyltransferase esterifies an acyl-group to the sn-1 position of sn-glycerol 3-phosphate to form 1-acyl-sn-glycerol 3-phosphate (lysophosphatidic acid or LPA). Third, the enzyme 1-acyl-sn-glycerol-3-phosphate acyltransferase converts LPA into phosphatidic acid (PA or 1,2-diacyl-sn-glycerol 3-phosphate) by esterifying an acyl-group to the sn-2 position of the glycerol backbone. PA is then transferred to the inner mitochondrial membrane to continue cardiolipin synthesis. Fourth, magnesium-dependent phosphatidate cytidylyltransferase catalyzes the conversion of PA into CDP-diacylglycerol. Fifth, CDP-diacylglycerol--glycerol-3-phosphate 3-phosphatidyltransferase synthesizes phosphatidylglycerophosphate (PGP). Sixth, phosphatidylglycerophosphatase and protein-tyrosine phosphatase dephosphorylates PGP to form phosphatidylglycerol (PG). Last, cardiolipin synthase catalyzes the synthesis of cardiolipin by transferring a phosphatidyl group from a second CDP-diacylglycerol to PG.

Reactions
1. NADH + Dihydroxyacetone phosphate + Hydrogen Ion => NAD + Glycerol 3-phosphate; catalysed by Glycerol-3-phosphate dehydrogenase [NAD(+)], cytoplasmic (gpdh-2)
2. Glycerol 3-phosphate + cis-Vaccenoyl-CoA => Coenzyme A + LPA(18:1(11Z)/0:0); catalysed by Probable glycerol-3-phosphate acyltransferase, mitochondrial (acl-6)
3. gamma-Linolenoyl-CoA + LPA(18:1(11Z)/0:0) => Coenzyme A + PA(18:1(11Z)/18:3(6Z,9Z,12Z)); catalysed by Putative 1-acyl-sn-glycerol-3-phosphate acyltransferase acl-1 (acl-1)
4. Transport: PA(18:1(11Z)/18:3(6Z,9Z,12Z)) [Mitochondrial Outer Membrane] => PA(18:1(11Z)/18:3(6Z,9Z,12Z)) [Mitochondrial Inner Membrane]
5. PA(18:1(11Z)/18:3(6Z,9Z,12Z)) + Cytidine triphosphate => Pyrophosphate + CDP-DG(18:1(11Z)/18:3(6Z,9Z,12Z)); catalysed by Phosphatidate cytidylyltransferase (cdgs-1); EC 2.7.7.41
6. CDP-DG(18:1(11Z)/18:3(6Z,9Z,12Z)) + Glycerol 3-phosphate => PGP(18:1(11Z)/18:3(6Z,9Z,12Z)) + Cytidine monophosphate; catalysed by CDP-diacylglycerol--glycerol-3-phosphate 3-phosphatidyltransferase (pgs-1); EC 2.7.8.5
7. PGP(18:1(11Z)/18:3(6Z,9Z,12Z)) + Water => PG(18:1(11Z)/18:3(6Z,9Z,12Z)) + Phosphate; catalysed by Uncharacterized protein (F13D11.3)
8. CDP-DG(20:3(8Z,11Z,14Z)/20:3(8Z,11Z,14Z)) + PG(18:1(11Z)/18:3(6Z,9Z,12Z)) => Cytidine monophosphate + CL(18:1(11Z)/18:3(6Z,9Z,12Z)/20:3(8Z,11Z,14Z)/20:3(8Z,11Z,14Z)); catalysed by Probable cardiolipin synthase (CMP-forming) (crls-1)

Linked pathways
Glycolysis via Dihydroxyacetone phosphate

Proteins
Probable glycerol-3-phosphate dehydrogenase 2 (gpdh-2, P34517); Probable cardiolipin synthase (CMP-forming) (crls-1, O01916); Uncharacterized protein (F13D11.3, Q19388); CDP-diacylglycerol--glycerol-3-phosphate 3-phosphatidyltransferase (pgs-1, Q9BL79); Phosphatidate cytidylyltransferase (cdgs-1, P53439); Putative 1-acyl-sn-glycerol-3-phosphate acyltransferase acl-1 (acl-1, Q93841); Probable glycerol-3-phosphate acyltransferase, mitochondrial (acl-6, Q22949)

Metabolites
CDP-DG(18:1(11Z)/18:3(6Z,9Z,12Z)); CDP-DG(20:3(8Z,11Z,14Z)/20:3(8Z,11Z,14Z)); CL(18:1(11Z)/18:3(6Z,9Z,12Z)/20:3(8Z,11Z,14Z)/20:3(8Z,11Z,14Z)); Coenzyme A; Cytidine monophosphate; Cytidine triphosphate; Dihydroxyacetone phosphate; Glycerol 3-phosphate; Hydrogen Ion; LPA(18:1(11Z)/0:0); NAD; NADH; PA(18:1(11Z)/18:3(6Z,9Z,12Z)); PG(18:1(11Z)/18:3(6Z,9Z,12Z)); PGP(18:1(11Z)/18:3(6Z,9Z,12Z)); Phosphate; Pyrophosphate; Water; cis-Vaccenoyl-CoA; gamma-Linolenoyl-CoA